Pathway: Purine metabolism - Lactococcus lactis subsp. cremoris UC509.9
KEGG pathway lli00230
Organism: Lactococcus lactis subsp. cremoris UC509.9 (Prokaryotes > Bacteria > Bacilli > Lactococcus)
Projected from a reference pathway through KEGG orthologs, so not all of it need apply to this organism.
Class: Metabolism > Nucleotide metabolism

De novo purine biosynthesis, PRPP + glutamine => IMP (module M00048, complete in this genome)
1) 5-Phospho-alpha-D-ribose 1-diphosphate + L-Glutamine => 5-Phosphoribosylamine. 5-Phosphoribosylamine + Diphosphate + L-Glutamate <=> L-Glutamine + 5-Phospho-alpha-D-ribose 1-diphosphate + H2O (R01072, EC 2.4.2.14). Catalysed by amidophosphoribosyltransferase: purF (uc509_1480).
2) 5-Phosphoribosylamine => 5'-Phosphoribosylglycinamide. ATP + 5-Phosphoribosylamine + Glycine <=> ADP + Orthophosphate + 5'-Phosphoribosylglycinamide (R04144, EC 6.3.4.13). Catalysed by phosphoribosylamine---glycine ligase: purD (uc509_1461).
3) 5'-Phosphoribosylglycinamide => 5'-Phosphoribosyl-N-formylglycinamide. 10-Formyltetrahydrofolate + 5'-Phosphoribosylglycinamide <=> Tetrahydrofolate + 5'-Phosphoribosyl-N-formylglycinamide (R04325, EC 2.1.2.2). Catalysed by phosphoribosylglycinamide formyltransferase 1: purN (uc509_1471).
4) 5'-Phosphoribosyl-N-formylglycinamide => 2-(Formamido)-N1-(5'-phosphoribosyl)acetamidine. ATP + 5'-Phosphoribosyl-N-formylglycinamide + L-Glutamine + H2O <=> ADP + Orthophosphate + 2-(Formamido)-N1-(5'-phosphoribosyl)acetamidine + L-Glutamate (R04463, EC 6.3.5.3). Catalysed by phosphoribosylformylglycinamidine synthase subunit PurS: purS (uc509_1483); phosphoribosylformylglycinamidine synthase subunit PurQ / glutaminase: purQ (uc509_1482); phosphoribosylformylglycinamidine synthase subunit PurL: purL (uc509_1481).
5) 2-(Formamido)-N1-(5'-phosphoribosyl)acetamidine => Aminoimidazole ribotide. ATP + 2-(Formamido)-N1-(5'-phosphoribosyl)acetamidine <=> ADP + Orthophosphate + Aminoimidazole ribotide (R04208, EC 6.3.3.1). Catalysed by phosphoribosylformylglycinamidine cyclo-ligase: purM (uc509_1472).
6) Aminoimidazole ribotide => 5-Carboxyamino-1-(5-phospho-D-ribosyl)imidazole. ATP + Aminoimidazole ribotide + HCO3- <=> ADP + Orthophosphate + 5-Carboxyamino-1-(5-phospho-D-ribosyl)imidazole (R07404, EC 6.3.4.18). Catalysed by 5-(carboxyamino)imidazole ribonucleotide synthase: purK (uc509_1458).
7) 5-Carboxyamino-1-(5-phospho-D-ribosyl)imidazole <=> 1-(5-Phospho-D-ribosyl)-5-amino-4-imidazolecarboxylate (R07405, EC 5.4.99.18). Catalysed by 5-(carboxyamino)imidazole ribonucleotide mutase: purE (uc509_1459).
8) 1-(5-Phospho-D-ribosyl)-5-amino-4-imidazolecarboxylate <=> 1-(5'-Phosphoribosyl)-5-amino-4-(N-succinocarboxamide)-imidazole. ATP + 1-(5-Phospho-D-ribosyl)-5-amino-4-imidazolecarboxylate + L-Aspartate <=> ADP + Orthophosphate + 1-(5'-Phosphoribosyl)-5-amino-4-(N-succinocarboxamide)-imidazole (R04591, EC 6.3.2.6). Catalysed by phosphoribosylaminoimidazole-succinocarboxamide synthase: purC (uc509_1484).
9) 1-(5'-Phosphoribosyl)-5-amino-4-(N-succinocarboxamide)-imidazole <=> 1-(5'-Phosphoribosyl)-5-amino-4-imidazolecarboxamide. 1-(5'-Phosphoribosyl)-5-amino-4-(N-succinocarboxamide)-imidazole <=> Fumarate + 1-(5'-Phosphoribosyl)-5-amino-4-imidazolecarboxamide (R04559, EC 4.3.2.2). Catalysed by adenylosuccinate lyase: purB (uc509_1592).
10) 1-(5'-Phosphoribosyl)-5-amino-4-imidazolecarboxamide => 1-(5'-Phosphoribosyl)-5-formamido-4-imidazolecarboxamide. 10-Formyltetrahydrofolate + 1-(5'-Phosphoribosyl)-5-amino-4-imidazolecarboxamide <=> Tetrahydrofolate + 1-(5'-Phosphoribosyl)-5-formamido-4-imidazolecarboxamide (R04560, EC 2.1.2.3). Catalysed by phosphoribosylaminoimidazolecarboxamide formyltransferase / IMP cyclohydrolase: purH (uc509_1465).
11) 1-(5'-Phosphoribosyl)-5-formamido-4-imidazolecarboxamide <=> IMP. IMP + H2O <=> 1-(5'-Phosphoribosyl)-5-formamido-4-imidazolecarboxamide (R01127, EC 3.5.4.10). Catalysed by phosphoribosylaminoimidazolecarboxamide formyltransferase / IMP cyclohydrolase: purH.

Guanine ribonucleotide biosynthesis, IMP => GDP,GTP (module M00050, partly present)
1) IMP => Xanthosine 5'-phosphate. IMP + NAD+ + H2O <=> Xanthosine 5'-phosphate + NADH + H+ (R01130, EC 1.1.1.205). Catalysed by IMP dehydrogenase: guaB (uc509_0222).
2) Xanthosine 5'-phosphate => GMP. ATP + Xanthosine 5'-phosphate + Ammonia <=> AMP + Diphosphate + GMP (R01230, EC 6.3.5.2). Catalysed by GMP synthase (glutamine-hydrolysing): guaA (uc509_1451). Alternatively: ATP + Xanthosine 5'-phosphate + L-Glutamine + H2O <=> AMP + Diphosphate + GMP + L-Glutamate (R01231, EC 6.3.5.2). Catalysed by GMP synthase (glutamine-hydrolysing): guaA.
3) GMP <=> GDP. ATP + GMP <=> ADP + GDP (R00332, EC 2.7.4.8). Catalysed by guanylate kinase: gmk (uc509_1873).
4) GDP <=> GTP. Reaction R00330. No gene is listed for this step.

Adenine ribonucleotide degradation, AMP => Urate (module M00958, partly present)
1) AMP => IMP. Reaction R00181. No gene is listed for this step.
2) IMP => Inosine. IMP + H2O <=> Inosine + Orthophosphate (R01126, EC 3.1.3.5). Catalysed by 5'-nucleotidase: nucA (uc509_1094).
3) From the substrate of step 1: AMP => Adenosine. AMP + H2O <=> Adenosine + Orthophosphate (R00183, EC 3.1.3.5). Catalysed by 5'-nucleotidase: nucA.
4) Adenosine => Inosine. Adenosine + H2O <=> Inosine + Ammonia (R01560, EC 3.5.4.4). Catalysed by adenosine deaminase: add (uc509_0295).
5) Inosine <=> Hypoxanthine. Inosine + Orthophosphate <=> Hypoxanthine + alpha-D-Ribose 1-phosphate (R01863, EC 2.4.2.1). Catalysed by purine-nucleoside phosphorylase: deoD (uc509_0967).
6) Hypoxanthine => Xanthine. Reaction R01768 or R01769. No gene is listed for this step.
7) Xanthine => Urate. Reaction R02103 or R02107. No gene is listed for this step.

Adenine ribonucleotide biosynthesis, IMP => ADP,ATP (module M00049, partly present)
1) IMP => N6-(1,2-Dicarboxyethyl)-AMP. GTP + IMP + L-Aspartate <=> GDP + Orthophosphate + N6-(1,2-Dicarboxyethyl)-AMP (R01135, EC 6.3.4.4). Catalysed by adenylosuccinate synthase: purA (uc509_1913).
2) N6-(1,2-Dicarboxyethyl)-AMP => AMP. N6-(1,2-Dicarboxyethyl)-AMP <=> Fumarate + AMP (R01083, EC 4.3.2.2). Catalysed by adenylosuccinate lyase: purB.
3) AMP <=> ADP. ATP + AMP <=> 2 ADP (R00127, EC 2.7.4.3). Catalysed by adenylate kinase: adk (uc509_2057).
4) ADP <=> ATP. Reaction R00331. No gene is listed for this step.

Guanine ribonucleotide degradation, GMP => Urate (module M00959, partly present)
1) GMP => Guanosine. GMP + H2O <=> Guanosine + Orthophosphate (R01227, EC 3.1.3.5). Catalysed by 5'-nucleotidase: nucA.
2) Guanosine <=> Guanine. Guanosine + Orthophosphate <=> Guanine + alpha-D-Ribose 1-phosphate (R02147, EC 2.4.2.1). Catalysed by purine-nucleoside phosphorylase: deoD.
3) Guanine => Xanthine. Reaction R01676. No gene is listed for this step.
4) Xanthine => Urate. Reaction R02103 or R02107. No gene is listed for this step.

Further reactions
* D-Ribose 5-phosphate => 5-Phospho-alpha-D-ribose 1-diphosphate. ATP + D-Ribose 5-phosphate <=> AMP + 5-Phospho-alpha-D-ribose 1-diphosphate (R01049, EC 2.7.6.1). Catalysed by ribose-phosphate pyrophosphokinase: prsA (uc509_0833), prsA (uc509_1815).
* 1-(5'-Phosphoribosyl)-5-amino-4-imidazolecarboxamide <=> 5-Amino-4-imidazolecarboxyamide. 1-(5'-Phosphoribosyl)-5-amino-4-imidazolecarboxamide + Diphosphate <=> 5-Amino-4-imidazolecarboxyamide + 5-Phospho-alpha-D-ribose 1-diphosphate (R04378, EC 2.4.2.7). Catalysed by adenine phosphoribosyltransferase: apt (uc509_0641).
* Hypoxanthine => IMP. IMP + Diphosphate <=> Hypoxanthine + 5-Phospho-alpha-D-ribose 1-diphosphate (R01132, EC 2.4.2.8). Catalysed by hypoxanthine phosphoribosyltransferase: hpt (uc509_0018), hprT (uc509_1466).
* Adenine <=> Deoxyadenosine. Deoxyadenosine + Orthophosphate <=> Adenine + 2-Deoxy-D-ribose 1-phosphate (R02557, EC 2.4.2.1). Catalysed by purine-nucleoside phosphorylase: deoD.
* dAMP <=> dADP. ATP + dAMP <=> ADP + dADP (R01547, EC 2.7.4.3). Catalysed by adenylate kinase: adk.
* dAMP <=> Deoxyadenosine. dAMP + H2O <=> Deoxyadenosine + Orthophosphate (R02088, EC 3.1.3.5). Catalysed by 5'-nucleotidase: nucA.
* Deoxyadenosine => Deoxyinosine. Deoxyadenosine + H2O <=> Deoxyinosine + Ammonia (R02556, EC 3.5.4.4). Catalysed by adenosine deaminase: add.
* Deoxyinosine <=> Hypoxanthine. Deoxyinosine + Orthophosphate <=> Hypoxanthine + 2-Deoxy-D-ribose 1-phosphate (R02748, EC 2.4.2.1). Catalysed by purine-nucleoside phosphorylase: deoD.
* AMP <=> Adenine. AMP + Diphosphate <=> Adenine + 5-Phospho-alpha-D-ribose 1-diphosphate (R00190, EC 2.4.2.7). Catalysed by adenine phosphoribosyltransferase: apt.
* Adenosine <=> Adenine. Adenosine + Orthophosphate <=> Adenine + alpha-D-Ribose 1-phosphate (R01561, EC 2.4.2.1). Catalysed by purine-nucleoside phosphorylase: deoD.
* Xanthine => Xanthosine 5'-phosphate. Xanthosine 5'-phosphate + Diphosphate <=> Xanthine + 5-Phospho-alpha-D-ribose 1-diphosphate (R02142, EC 2.4.2.22, 2.4.2.8). Catalysed by hypoxanthine phosphoribosyltransferase: hpt, hprT; xanthine phosphoribosyltransferase: xpt (uc509_1161).
* Xanthosine 5'-phosphate => Xanthosine. Xanthosine 5'-phosphate + H2O <=> Xanthosine + Orthophosphate (R02719, EC 3.1.3.5). Catalysed by 5'-nucleotidase: nucA.
* Xanthosine <=> Xanthine. Xanthosine + Orthophosphate <=> Xanthine + alpha-D-Ribose 1-phosphate (R02297, EC 2.4.2.1). Catalysed by purine-nucleoside phosphorylase: deoD.
* Carbamoyl phosphate => HCO3- + Ammonia. ATP + Ammonia + HCO3- <=> ADP + Carbamoyl phosphate + H2O (R00150, EC 2.7.2.2). Catalysed by carbamate kinase: arcC2 (uc509_2006).
* P1,P4-Bis(5'-adenosyl)tetraphosphate => ADP. P1,P4-Bis(5'-adenosyl)tetraphosphate + H2O <=> 2 ADP (R00125, EC 3.6.1.41). Catalysed by bis(5'-nucleosyl)-tetraphosphatase (symmetrical): uc509_0228.
* ADP => dADP. dADP + Thioredoxin disulfide + H2O <=> Thioredoxin + ADP (R02017, EC 1.17.4.1). Catalysed by ribonucleoside-diphosphate reductase alpha chain: nrdE (uc509_1028); ribonucleoside-diphosphate reductase beta chain: nrdF (uc509_1027).
* ATP => dATP. ATP + Formate <=> dATP + CO2 + H2O (R11634, EC 1.1.98.6). Catalysed by ribonucleoside-triphosphate reductase (formate): uc509_0274.
* GMP => IMP. IMP + Ammonia + NADP+ <=> GMP + NADPH + H+ (R01134, EC 1.7.1.7). Catalysed by GMP reductase: guaC (uc509_1156).
* Guanine => GMP. GMP + Diphosphate <=> Guanine + 5-Phospho-alpha-D-ribose 1-diphosphate (R01229, EC 2.4.2.22, 2.4.2.8). Catalysed by hypoxanthine phosphoribosyltransferase: hpt, hprT; xanthine phosphoribosyltransferase: xpt.
* GDP => dGDP. dGDP + Thioredoxin disulfide + H2O <=> GDP + Thioredoxin (R02019, EC 1.17.4.1). Catalysed by ribonucleoside-diphosphate reductase alpha chain: nrdE; ribonucleoside-diphosphate reductase beta chain: nrdF.
* dGTP => dGMP. dGTP + H2O <=> dGMP + Diphosphate (R01855, EC 3.6.1.-). Catalysed by XTP/dITP diphosphohydrolase: uc509_1295.
* dGMP <=> Deoxyguanosine. dGMP + H2O <=> Deoxyguanosine + Orthophosphate (R01968, EC 3.1.3.5). Catalysed by 5'-nucleotidase: nucA.
* dGMP <=> dGDP. ATP + dGMP <=> ADP + dGDP (R02090, EC 2.7.4.8). Catalysed by guanylate kinase: gmk.
* N6-Succino-2-amino-2'-deoxyadenylate => dZMP. N6-Succino-2-amino-2'-deoxyadenylate <=> dZMP + Fumarate (R12851, EC 4.3.2.2). Catalysed by adenylosuccinate lyase: purB.
* dZMP => dZDP. dZMP + ATP <=> dZDP + ADP (R12852, EC 2.7.4.8). Catalysed by guanylate kinase: gmk.
* Deoxyguanosine <=> Guanine. Deoxyguanosine + Orthophosphate <=> Guanine + 2-Deoxy-D-ribose 1-phosphate (R01969, EC 2.4.2.1). Catalysed by purine-nucleoside phosphorylase: deoD.
* GTP => Guanosine 3'-diphosphate 5'-triphosphate. ATP + GTP <=> AMP + Guanosine 3'-diphosphate 5'-triphosphate (R00429, EC 2.7.6.5). Catalysed by GTP diphosphokinase / guanosine-3',5'-bis(diphosphate) 3'-diphosphatase: relA (uc509_0086); GTP pyrophosphokinase: uc509_0382, uc509_0906.
* Guanosine 3',5'-bis(diphosphate) <=> GDP. Guanosine 3',5'-bis(diphosphate) + H2O <=> GDP + Diphosphate (R00336, EC 3.1.7.2). Catalysed by GTP diphosphokinase / guanosine-3',5'-bis(diphosphate) 3'-diphosphatase: relA.
* GTP => dGTP. GTP + Formate <=> dGTP + CO2 + H2O (R11633, EC 1.1.98.6). Catalysed by ribonucleoside-triphosphate reductase (formate): uc509_0274.
* ITP => IMP. ITP + H2O <=> IMP + Diphosphate (R00720, EC 3.6.1.66). Catalysed by XTP/dITP diphosphohydrolase: uc509_1295.
* ADP-ribose => D-Ribose 5-phosphate. ADP-ribose + H2O <=> AMP + D-Ribose 5-phosphate (R01054, EC 3.6.1.13, 3.6.1.-). Catalysed by ADP-ribose diphosphatase: mutX (uc509_1844).
* alpha-D-Ribose 1-phosphate <=> D-Ribose 5-phosphate (R01057, EC 5.4.2.7). Catalysed by phosphopentomutase: deoB (uc509_0965).
* XTP => Xanthosine 5'-phosphate. XTP + H2O <=> Xanthosine 5'-phosphate + Diphosphate (R02720, EC 3.6.1.66). Catalysed by XTP/dITP diphosphohydrolase: uc509_1295.
* dITP => 2'-Deoxyinosine 5'-phosphate. dITP + H2O <=> 2'-Deoxyinosine 5'-phosphate + Diphosphate (R03531, EC 3.6.1.66). Catalysed by XTP/dITP diphosphohydrolase: uc509_1295.
* 2',3'-Cyclic AMP => 3'-AMP. 2',3'-Cyclic AMP + H2O <=> 3'-AMP (R03537, EC 3.1.4.16). Catalysed by 2',3'-cyclic-nucleotide 2'-phosphodiesterase / 3'-nucleotidase: cpdC (uc509_0312).
* 3'-AMP => Adenosine. 3'-AMP + H2O <=> Adenosine + Orthophosphate (R01562, EC 3.1.3.6). Catalysed by 2',3'-cyclic-nucleotide 2'-phosphodiesterase / 3'-nucleotidase: cpdC.
* 2',3'-Cyclic GMP => Guanosine 3'-phosphate. 2',3'-Cyclic GMP + H2O <=> Guanosine 3'-phosphate (R05135, EC 3.1.4.16). Catalysed by 2',3'-cyclic-nucleotide 2'-phosphodiesterase / 3'-nucleotidase: cpdC.
* Guanosine 3'-phosphate => Guanosine. Guanosine 3'-phosphate + H2O <=> Guanosine + Orthophosphate (R02148, EC 3.1.3.6). Catalysed by 2',3'-cyclic-nucleotide 2'-phosphodiesterase / 3'-nucleotidase: cpdC.

Modules complete in this genome
* De novo purine biosynthesis, PRPP + glutamine => IMP (M00048)
* PRPP biosynthesis, ribose-5P => PRPP (M00005)
